A KEGG organism pathway
Organism: Bifidobacterium breve DSM 20213 = JCM 1192 (Prokaryotes > Bacteria > Actinomycetota > Bifidobacterium)
The steps and any description are KEGG's general ones. This genome's genes are matched to them by orthology.

## Reaction sequence 1
1. L-Glutamine => Carbamoyl phosphate. 2 ATP + L-Glutamine + HCO3- + H2O <=> 2 ADP + Orthophosphate + L-Glutamate + Carbamoyl phosphate (R00575, EC 6.3.5.5). Catalysed by carbamoyl-phosphate synthase large subunit: BBBR_0579; carbamoyl-phosphate synthase small subunit: BBBR_0578.
2. Carbamoyl phosphate => N-Carbamoyl-L-aspartate. Carbamoyl phosphate + L-Aspartate <=> Orthophosphate + N-Carbamoyl-L-aspartate (R01397, EC 2.1.3.2). Catalysed by aspartate carbamoyltransferase catalytic subunit: BBBR_0921; aspartate carbamoyltransferase regulatory subunit: BBBR_0922.
3. N-Carbamoyl-L-aspartate => (S)-Dihydroorotate. (S)-Dihydroorotate + H2O <=> N-Carbamoyl-L-aspartate (R01993, EC 3.5.2.3). Catalysed by dihydroorotase: BBBR_0923.
4. (S)-Dihydroorotate => Orotate. (S)-Dihydroorotate + Quinone <=> Orotate + Hydroquinone (R01868, EC 1.3.5.2). Catalysed by dihydroorotate dehydrogenase: BBBR_0412. Alternatively: (S)-Dihydroorotate + NAD+ <=> Orotate + H+ + NADH (R01869, EC 1.3.1.14). Catalysed by dihydroorotate dehydrogenase electron transfer subunit: BBBR_0925; dihydroorotate dehydrogenase (NAD+) catalytic subunit: BBBR_0926.
5. Orotate + 5-Phospho-alpha-D-ribose 1-diphosphate => Orotidine 5'-phosphate. Orotidine 5'-phosphate + Diphosphate <=> Orotate + 5-Phospho-alpha-D-ribose 1-diphosphate (R01870, EC 2.4.2.10). Catalysed by orotate phosphoribosyltransferase: BBBR_0229, BBBR_0927.
6. Orotidine 5'-phosphate => UMP. Orotidine 5'-phosphate <=> UMP + CO2 (R00965, EC 4.1.1.23). Catalysed by orotidine-5'-phosphate decarboxylase: BBBR_0580, BBBR_0924.

## Reaction sequence 2
1. L-Aspartate => Iminoaspartate. L-Aspartate + Oxygen <=> Iminoaspartate + Hydrogen peroxide (R00481, EC 1.4.3.16). Catalysed by L-aspartate oxidase: BBBR_1219.
2. Iminoaspartate => Quinolinate. Quinolinate + 2 H2O + Orthophosphate <=> Iminoaspartate + Glycerone phosphate (R04292, EC 2.5.1.72). Catalysed by quinolinate synthase: BBBR_1220.
3. Quinolinate => Nicotinate D-ribonucleotide. Nicotinate D-ribonucleotide + Diphosphate + CO2 <=> Quinolinate + 5-Phospho-alpha-D-ribose 1-diphosphate (R03348, EC 2.4.2.19). Catalysed by nicotinate-nucleotide pyrophosphorylase (carboxylating): BBBR_1218.
4. Nicotinate D-ribonucleotide => Deamino-NAD+. ATP + Nicotinate D-ribonucleotide <=> Diphosphate + Deamino-NAD+ (R03005, EC 2.7.7.18). Catalysed by nicotinate-nucleotide adenylyltransferase: BBBR_0667.
5. Deamino-NAD+ => NAD+. ATP + Deamino-NAD+ + L-Glutamine + H2O <=> AMP + Diphosphate + NAD+ + L-Glutamate (R00257, EC 6.3.5.1). Catalysed by NAD+ synthase (glutamine-hydrolysing): BBBR_0753.

## Reaction sequence 3 (genes listed for only part of it)
1. IMP => N6-(1,2-Dicarboxyethyl)-AMP. GTP + IMP + L-Aspartate <=> GDP + Orthophosphate + N6-(1,2-Dicarboxyethyl)-AMP (R01135, EC 6.3.4.4). Catalysed by adenylosuccinate synthase: BBBR_0083.
2. N6-(1,2-Dicarboxyethyl)-AMP => AMP. N6-(1,2-Dicarboxyethyl)-AMP <=> Fumarate + AMP (R01083, EC 4.3.2.2). Catalysed by adenylosuccinate lyase: BBBR_1433.
3. AMP => ADP. ATP + AMP <=> 2 ADP (R00127, EC 2.7.4.3). Catalysed by adenylate kinase: BBBR_1619.
4. ADP => ATP. Reaction R00331. No gene is listed for this step.

## Reaction sequence 4 (genes listed for only part of it)
1. UMP <=> UDP. ATP + UMP <=> ADP + UDP (R00158, EC 2.7.4.22). Catalysed by uridylate kinase: BBBR_1056.
2. UDP <=> UTP. Reaction R00156. No gene is listed for this step.
3. UTP => CTP. ATP + UTP + Ammonia <=> ADP + Orthophosphate + CTP (R00571, EC 6.3.4.2). Catalysed by CTP synthase: BBBR_0866. Alternatively: ATP + UTP + L-Glutamine + H2O <=> ADP + Orthophosphate + CTP + L-Glutamate (R00573, EC 6.3.4.2). Catalysed by CTP synthase: BBBR_0866.
4. CTP <=> CDP. Reaction R00570. No gene is listed for this step.

## Reaction sequence 5 (genes listed for only part of it)
1. Tetrahydrofolate => 5,10-Methylenetetrahydrofolate. Reaction R00945. No gene is listed for this step.
2. 5,10-Methylenetetrahydrofolate <=> 5,10-Methenyltetrahydrofolate. 5,10-Methylenetetrahydrofolate + NADP+ <=> 5,10-Methenyltetrahydrofolate + NADPH (R01220, EC 1.5.1.5). Catalysed by methylenetetrahydrofolate dehydrogenase (NADP+) / methenyltetrahydrofolate cyclohydrolase: BBBR_0704.
3. 5,10-Methenyltetrahydrofolate <=> 10-Formyltetrahydrofolate. 5,10-Methenyltetrahydrofolate + H2O <=> 10-Formyltetrahydrofolate + H+ (R01655, EC 3.5.4.9). Catalysed by methylenetetrahydrofolate dehydrogenase (NADP+) / methenyltetrahydrofolate cyclohydrolase: BBBR_0704.
4. 10-Formyltetrahydrofolate => Tetrahydrofolate. Tetrahydrofolate + Formate + ATP <=> ADP + Orthophosphate + 10-Formyltetrahydrofolate (R00943, EC 6.3.4.3). Catalysed by formate--tetrahydrofolate ligase: BBBR_0164.

## Reaction sequence 6 (genes listed for only part of it)
1. Pantothenate => D-4'-Phosphopantothenate. ATP + Pantothenate <=> ADP + D-4'-Phosphopantothenate (R03018, EC 2.7.1.33). Catalysed by type III pantothenate kinase: BBBR_0456.
2. D-4'-Phosphopantothenate => (R)-4'-Phosphopantothenoyl-L-cysteine. Reaction R04230 or R04231. No gene is listed for this step.
3. (R)-4'-Phosphopantothenoyl-L-cysteine => Pantetheine 4'-phosphate. Reaction R03269. No gene is listed for this step.
4. Pantetheine 4'-phosphate => Dephospho-CoA. ATP + Pantetheine 4'-phosphate <=> Diphosphate + Dephospho-CoA (R03035, EC 2.7.7.3). Catalysed by pantetheine-phosphate adenylyltransferase: BBBR_0336.
5. Dephospho-CoA => CoA. ATP + Dephospho-CoA <=> ADP + CoA (R00130, EC 2.7.1.24). Catalysed by dephospho-CoA kinase: BBBR_0706.

## Further reactions
Isochorismate => 2-Succinyl-5-enolpyruvyl-6-hydroxy-3-cyclohexene-1-carboxylate. Isochorismate + 2-Oxoglutarate <=> 2-Succinyl-5-enolpyruvyl-6-hydroxy-3-cyclohexene-1-carboxylate + CO2 (R08165, EC 2.2.1.9). Catalysed by 2-succinyl-5-enolpyruvyl-6-hydroxy-3-cyclohexene-1-carboxylate synthase: BBBR_0380.
L-Glutamate => L-Glutamyl-tRNA(Glu). tRNA(Glu) + L-Glutamate + ATP <=> L-Glutamyl-tRNA(Glu) + Diphosphate + AMP (R05578, EC 6.1.1.17). Catalysed by glutamyl-tRNA synthetase: BBBR_0172.
3-Ketoglutaryl-[acp] methyl ester => 3-Hydroxyglutaryl-[acp] methyl ester. 3-Ketoglutaryl-[acp] methyl ester + NADPH + H+ <=> 3-Hydroxyglutaryl-[acp] methyl ester + NADP+ (R10116, EC 1.1.1.100). Catalysed by 3-oxoacyl-[acyl-carrier protein] reductase: BBBR_0114.
3-Ketopimeloyl-[acp] methyl ester => 3-Hydroxypimeloyl-[acp] methyl ester. 3-Ketopimeloyl-[acp] methyl ester + NADPH + H+ <=> 3-Hydroxypimeloyl-[acp] methyl ester + NADP+ (R10120, EC 1.1.1.100). Catalysed by 3-oxoacyl-[acyl-carrier protein] reductase: BBBR_0114.
Riboflavin => FMN. ATP + Riboflavin <=> ADP + FMN (R00549, EC 2.7.1.26). Catalysed by riboflavin kinase / FMN adenylyltransferase: BBBR_1602.
FMN => FAD. ATP + FMN <=> Diphosphate + FAD (R00161, EC 2.7.7.2). Catalysed by riboflavin kinase / FMN adenylyltransferase: BBBR_1602.
1-Deoxy-D-xylulose 5-phosphate + Iminoglycine + Thiocarboxy-[sulfur-carrier protein] => 2-[(2R,5Z)-2-Carboxy-4-methylthiazol-5(2H)-ylidene]ethyl phosphate. 1-Deoxy-D-xylulose 5-phosphate + Iminoglycine + Thiocarboxy-[sulfur-carrier protein] <=> 2-[(2R,5Z)-2-Carboxy-4-methylthiazol-5(2H)-ylidene]ethyl phosphate + Sulfur-carrier protein + 2 H2O (R10247, EC 2.8.1.10). Catalysed by thiazole synthase: BBBR_0643.
Aminoimidazole ribotide => 4-Amino-2-methyl-5-(phosphooxymethyl)pyrimidine. Aminoimidazole ribotide + S-Adenosyl-L-methionine <=> 4-Amino-2-methyl-5-(phosphooxymethyl)pyrimidine + 5'-Deoxyadenosine + L-Methionine + Formate + CO (R03472, EC 4.1.99.17). Catalysed by phosphomethylpyrimidine synthase: BBBR_1368.
4-Amino-2-methyl-5-(phosphooxymethyl)pyrimidine => 4-Amino-5-hydroxymethyl-2-methylpyrimidine diphosphate. ATP + 4-Amino-2-methyl-5-(phosphooxymethyl)pyrimidine <=> ADP + 4-Amino-5-hydroxymethyl-2-methylpyrimidine diphosphate (R04509, EC 2.7.4.7). Catalysed by hydroxymethylpyrimidine/phosphomethylpyrimidine kinase: BBBR_1370.
1,4-Dihydroxy-2-naphthoate + all-trans-Polyprenyl diphosphate => Demethylmenaquinol. all-trans-Polyprenyl diphosphate + 1,4-Dihydroxy-2-naphthoate <=> Demethylmenaquinol + Diphosphate + CO2 (R10757, EC 2.5.1.74). Catalysed by 1,4-dihydroxy-2-naphthoate polyprenyltransferase: BBBR_1574.
7,8-Dihydroneopterin => 6-(Hydroxymethyl)-7,8-dihydropterin. 7,8-Dihydroneopterin <=> Glycolaldehyde + 6-(Hydroxymethyl)-7,8-dihydropterin (R03504, EC 4.1.2.25). Catalysed by dihydroneopterin aldolase / 2-amino-4-hydroxy-6-hydroxymethyldihydropteridine diphosphokinase: BBBR_1531.
6-(Hydroxymethyl)-7,8-dihydropterin => Dihydropteroate. 6-(Hydroxymethyl)-7,8-dihydropterin + 4-Aminobenzoate <=> Dihydropteroate + H2O (R03066, EC 2.5.1.15). Catalysed by dihydropteroate synthase: BBBR_1532.
6-Hydroxymethyl-7,8-dihydropterin diphosphate => Dihydropteroate. 6-Hydroxymethyl-7,8-dihydropterin diphosphate + 4-Aminobenzoate <=> Diphosphate + Dihydropteroate (R03067, EC 2.5.1.15). Catalysed by dihydropteroate synthase: BBBR_1532.
Dihydropteroate => Dihydrofolate. ATP + Dihydropteroate + L-Glutamate <=> ADP + Orthophosphate + Dihydrofolate (R02237, EC 6.3.2.12, 6.3.2.17). Catalysed by dihydrofolate synthase / folylpolyglutamate synthase: BBBR_1243.
Dihydrofolate <=> Tetrahydrofolate. Tetrahydrofolate + NAD+ <=> Dihydrofolate + NADH + H+ (R00936, EC 1.5.1.3). Catalysed by dihydrofolate reductase: BBBR_1562.
Dihydrofolate <=> Tetrahydrofolate. Tetrahydrofolate + NADP+ <=> Dihydrofolate + NADPH + H+ (R00939, EC 1.5.1.3). Catalysed by dihydrofolate reductase: BBBR_1562.
D-Glucose 1-phosphate => UDP-glucose. UTP + D-Glucose 1-phosphate <=> Diphosphate + UDP-glucose (R00289, EC 2.7.7.9). Catalysed by UTP--glucose-1-phosphate uridylyltransferase: BBBR_0975.
2-Oxo-3-hydroxy-4-phosphobutanoate <=> O-Phospho-4-hydroxy-L-threonine. O-Phospho-4-hydroxy-L-threonine + 2-Oxoglutarate <=> 2-Oxo-3-hydroxy-4-phosphobutanoate + L-Glutamate (R05085, EC 2.6.1.52). Catalysed by phosphoserine aminotransferase: BBBR_1569.
Thiamine => Thiamin diphosphate. ATP + Thiamine <=> AMP + Thiamin diphosphate (R00619, EC 2.7.6.2). Catalysed by thiamine pyrophosphokinase: BBBR_1231.
L-Valine <=> 3-Methyl-2-oxobutanoic acid. L-Valine + 2-Oxoglutarate <=> 3-Methyl-2-oxobutanoic acid + L-Glutamate (R01214, EC 2.6.1.42). Catalysed by branched-chain amino acid aminotransferase: BBBR_0888.
3-Aminopropanal => beta-Alanine. 3-Aminopropanal + NAD+ + H2O <=> beta-Alanine + NADH + H+ (R00904, EC 1.2.1.3). Catalysed by aldehyde dehydrogenase (NAD+): BBBR_0511.
L-Glutamate => gamma-L-Glutamyl-L-cysteine. ATP + L-Glutamate + L-Cysteine <=> ADP + Orthophosphate + gamma-L-Glutamyl-L-cysteine (R00894, EC 6.3.2.2). Catalysed by glutamate---cysteine ligase: BBBR_1481.
D-Ribose 5-phosphate + D-Glyceraldehyde 3-phosphate + L-Glutamine => Pyridoxal phosphate. D-Ribose 5-phosphate + D-Glyceraldehyde 3-phosphate + L-Glutamine <=> Pyridoxal phosphate + L-Glutamate + 3 H2O + Orthophosphate (R10089, EC 4.3.3.6). Catalysed by pyridoxal 5'-phosphate synthase pdxS subunit: BBBR_0472; pyridoxal 5'-phosphate synthase pdxT subunit: BBBR_0473.
Chorismate => 4-Amino-4-deoxychorismate. Chorismate + L-Glutamine <=> 4-Amino-4-deoxychorismate + L-Glutamate (R01716, EC 2.6.1.85). Catalysed by para-aminobenzoate synthetase component II: BBBR_0052.
GTP => 7,8-Dihydroneopterin 3'-triphosphate. GTP + H2O <=> 7,8-Dihydroneopterin 3'-triphosphate + Formate (R00424, EC 3.5.4.16). Catalysed by GTP cyclohydrolase IA: BBBR_1533.
NAD+ => NADP+. ATP + NAD+ <=> ADP + NADP+ (R00104, EC 2.7.1.23). Catalysed by NAD+ kinase: BBBR_0656.
Dihydrofolate <=> Folate. Dihydrofolate + NAD+ <=> Folate + NADH + H+ (R02235, EC 1.5.1.3). Catalysed by dihydrofolate reductase: BBBR_1562.
Folate => Tetrahydrofolate. Tetrahydrofolate + 2 NAD+ <=> Folate + 2 NADH + 2 H+ (R00937, EC 1.5.1.3). Catalysed by dihydrofolate reductase: BBBR_1562.
Tetrahydrofolate <=> THF-L-glutamate. ATP + Tetrahydrofolate + L-Glutamate <=> ADP + Orthophosphate + THF-L-glutamate (R00942, EC 6.3.2.17). Catalysed by dihydrofolate synthase / folylpolyglutamate synthase: BBBR_1243.
Folate => Tetrahydrofolate. Tetrahydrofolate + 2 NADP+ <=> Folate + 2 NADPH + 2 H+ (R00940, EC 1.5.1.3). Catalysed by dihydrofolate reductase: BBBR_1562.
Dihydrofolate <=> Folate. Dihydrofolate + NADP+ <=> Folate + NADPH + H+ (R02236, EC 1.5.1.3). Catalysed by dihydrofolate reductase: BBBR_1562.
Thiamine => 5-(2-Hydroxyethyl)-4-methylthiazole + 4-Amino-5-hydroxymethyl-2-methylpyrimidine. Thiamine + H2O <=> 4-Amino-5-hydroxymethyl-2-methylpyrimidine + 5-(2-Hydroxyethyl)-4-methylthiazole + H+ (R02133, EC 3.5.99.2). Catalysed by thiaminase (transcriptional activator TenA): BBBR_0912.
4-Amino-5-hydroxymethyl-2-methylpyrimidine => 4-Amino-2-methyl-5-(phosphooxymethyl)pyrimidine. ATP + 4-Amino-5-hydroxymethyl-2-methylpyrimidine <=> ADP + 4-Amino-2-methyl-5-(phosphooxymethyl)pyrimidine (R03471, EC 2.7.1.49). Catalysed by hydroxymethylpyrimidine/phosphomethylpyrimidine kinase: BBBR_1370.
5-(2-Hydroxyethyl)-4-methylthiazole => 4-Methyl-5-(2-phosphooxyethyl)thiazole. ATP + 5-(2-Hydroxyethyl)-4-methylthiazole <=> ADP + 4-Methyl-5-(2-phosphooxyethyl)thiazole (R04448, EC 2.7.1.50). Catalysed by hydroxyethylthiazole kinase: BBBR_1367.
Enzyme N6-(dihydrolipoyl)lysine <=> Enzyme N6-(lipoyl)lysine. Enzyme N6-(dihydrolipoyl)lysine + NAD+ <=> Enzyme N6-(lipoyl)lysine + NADH + H+ (R07618, EC 1.8.1.4). Catalysed by dihydrolipoyl dehydrogenase: BBBR_0620.
Pyridoxal <=> Pyridoxal phosphate. ATP + Pyridoxal <=> ADP + Pyridoxal phosphate (R00174, EC 2.7.1.35). Catalysed by pyridoxine kinase: BBBR_0776.
L-Methionine => S-Adenosyl-L-methionine. Orthophosphate + Diphosphate + S-Adenosyl-L-methionine <=> ATP + L-Methionine + H2O (R00177, EC 2.5.1.6). Catalysed by S-adenosylmethionine synthetase: BBBR_1455.
Nicotinamide => Nicotinate. Nicotinamide + H2O <=> Nicotinate + Ammonia (R01268, EC 3.5.1.19). Catalysed by nicotinamidase/pyrazinamidase: BBBR_0837.
Nicotinate => Nicotinate D-ribonucleotide. Nicotinate D-ribonucleotide + Diphosphate + ADP + Orthophosphate <=> Nicotinate + 5-Phospho-alpha-D-ribose 1-diphosphate + ATP + H2O + H+ (R01724, EC 6.3.4.21). Catalysed by nicotinate phosphoribosyltransferase: BBBR_0341.
Pyridoxine <=> Pyridoxine phosphate. ATP + Pyridoxine <=> ADP + Pyridoxine phosphate (R01909, EC 2.7.1.35). Catalysed by pyridoxine kinase: BBBR_0776.
L-Cysteine => [Enzyme]-S-sulfanylcysteine. [Enzyme]-cysteine + L-Cysteine <=> [Enzyme]-S-sulfanylcysteine + L-Alanine (R07460, EC 2.8.1.7). Catalysed by cysteine desulfurase: BBBR_1217.
Octanoic acid => [Lipoyl-carrier protein E2]-N6-octanoyl-L-lysine. ATP + Octanoic acid + Lipoyl-carrier protein E2 <=> [Lipoyl-carrier protein E2]-N6-octanoyl-L-lysine + AMP + Diphosphate (R12429, EC 6.3.1.20). Catalysed by lipoate---protein ligase: BBBR_0408.
7,8-Dihydrobiopterin => Tetrahydrobiopterin. Tetrahydrobiopterin + NADP+ <=> 7,8-Dihydrobiopterin + NADPH + H+ (R11765, EC 1.5.1.3). Catalysed by dihydrofolate reductase: BBBR_1562.
THF-polyglutamate <=> THF-polyglutamate. ATP + THF-polyglutamate(n) + L-Glutamate <=> ADP + Orthophosphate + THF-polyglutamate(n+1) (R04241, EC 6.3.2.17). Catalysed by dihydrofolate synthase / folylpolyglutamate synthase: BBBR_1243.

This pathway is Biosynthesis of cofactors - Bifidobacterium breve DSM 20213 = JCM 1192.
KEGG pathway bbrd01240
Class: Pathway map

## Modules complete in this genome
De novo pyrimidine biosynthesis, glutamine (+ PRPP) => UMP (M00051)
NAD biosynthesis, aspartate => quinolinate => NAD (M00115)
Pyridoxal phosphate biosynthesis, R5P + glyceraldehyde-3P + glutamine => pyridoxal-P (M00916)
